291645.0 (lanl/friendlyNets): Glycerophospholipid metabolism
Organism: Bacteroides nordii
4 reactions and 4 genes.
The model file names no subsystems; reactions are grouped by the subsystem or pathway that their identifiers have in BiGG, VMH, KEGG or MetaCyc, so a group may be only a fragment of its pathway.

1. sn-Glycero-3-phosphocholine glycerophosphohydrolase (rxn00758_c0), EC 3.1.4.2, 3.1.4.46
   Glycerophosphocholine + H2O → Choline + H+ + Glycerol-3-phosphate  (cytosol)
   Genes: WP_234129917.1 or WP_195661071.1 or WP_195350929.1

2. sn-Glycerol-3-phosphate:NADP+ 2-oxidoreductase (rxn00612_c0), EC 1.1.1.94
   NADP + Glycerol-3-phosphate ⇌ NADPH + H+ + Glycerone-phosphate  (cytosol)
   Genes: WP_195450026.1

3. sn-Glycerol-3-phosphate:NAD+ 2-oxidoreductase (rxn00611_c0), EC 1.1.1.8, 1.1.1.94
   NAD + Glycerol-3-phosphate ⇌ NADH + H+ + Glycerone-phosphate  (cytosol)
   Genes: WP_195450026.1

4. sn-Glycero-3-phosphoethanolamine glycerophosphohydrolase (rxn01073_c0), EC 3.1.4.2, 3.1.4.46
   Glycerophosphoethanolamine + H2O → Aminoethanol + H+ + Glycerol-3-phosphate  (cytosol)
   Genes: WP_234129917.1 or WP_195661071.1 or WP_195350929.1